One subsystem of SRR9275455.asm1 (Gibbons-Lab/2021_microbiome_course_data), a genome-scale metabolic model of an organism or community that the file does not name: 12 reactions and 10 genes.
The model file names no subsystems; reactions are grouped by the subsystem or pathway that their identifiers have in BiGG, VMH, KEGG or MetaCyc, so a group may be only a fragment of its pathway.

reaction | equation | compartment | EC | gene rule | PMID
DGTP:pyruvate 2-O-phosphotransferase, cytosol | DGDP + H+ + Phosphoenolpyruvate => DGTP + Pyruvate | cytosol | 2.7.1.40 | k141_39_167 | -
ANTDR | ATP + Reduced FMN => DATP + FMN C17H19N4O9P + H2O | cytosol | - | k141_38_44 | -
AP3S | ADP + ATP + 4 H+ => P1,P3-Bis(5-adenosyl) triphosphate + Diphosphate | cytosol | - | k141_30_83 | -
TPHAP | H2O + P1,P3-Bis(5-adenosyl) triphosphate => ADP + AMP + 5 H+ | cytosol | - | - | -
ATAH_1 | Allantoate + H2O <=> (-)-Ureidoglycolate + Urea | cytosol | - | - | -
Deoxyguanosine kinase | ATP + Deoxyguanosine => ADP + DGMP + H+ | cytosol | 2.7.1.113, 2.7.1.145, 2.7.1.74 | k141_31_101 | -
GDPDPKE | ATP + GTP + 6 H+ => AMP + PppGpp | cytosol | - | k141_63_62 or k141_63_96 | -
GDTPR | H2O + PppGpp => 8 H+ + Phosphate + Guanosine 3',5'-bis(diphosphate) | cytosol | - | k141_39_137 or k141_63_96 | -
PPGPPDPE | H2O + PppGpp => GTP + 7 H+ + Diphosphate | cytosol | - | k141_63_62 | -
Ribosylpyrimidine nucleosidase | Guanosine + H2O => Guanine + D-Ribose | cytosol | 3.2.2.1, 3.2.2.8 | k141_31_132 or k141_38_11 or k141_64_24 | -
RNTR2_2 | Reduced FMN + GTP => DGTP + FMN C17H19N4O9P + H2O | cytosol | - | k141_38_44 | -
DATP:pyruvate O2-phosphotransferase Purine metabolism EC:2.7.1.40 | DADP + H+ + Phosphoenolpyruvate => DATP + Pyruvate | cytosol | 2.7.1.40 | k141_39_167 | -

Genes: k141_39_167, k141_38_44, k141_30_83, k141_31_101, k141_63_62, k141_63_96, k141_39_137, k141_31_132, k141_38_11, k141_64_24

Subsystem: Purine metabolism